EMBL GEMs Pseudoglutamicibacter albus DNF00011: Purine and Pyrimidine Biosynthesis
Organism: Pseudoglutamicibacter albus DNF00011
20 reactions and 18 genes.
The model file names no subsystems; reactions are grouped by the subsystem or pathway that their identifiers have in BiGG, VMH, KEGG or MetaCyc, so a group may be only a fragment of its pathway.

1. Adenylosuccinate synthase (ADSS), EC 6.3.4.4
   L-Aspartate + GTP + IMP -> N6-(1,2-Dicarboxyethyl)-AMP + GDP + 2 H+ + Phosphate  (cytosol)
   Genes: WP_035756589.1

2. Adenylsuccinate lyase (ADSL1r), EC 4.3.2.2
   N6-(1,2-Dicarboxyethyl)-AMP <-> AMP + Fumarate  (cytosol)
   Genes: WP_035756383.1

3. Adenylosuccinate lyase (ADSL2r), EC 4.3.2.2
   (S)-2-[5-Amino-1-(5-phospho-D-ribosyl)imidazole-4-carboxamido]succinate <-> 5-Amino-1-(5-Phospho-D-ribosyl)imidazole-4-carboxamide + Fumarate  (cytosol)
   Genes: WP_035756383.1

4. Phosphoribosylaminoimidazolecarboxamide formyltransferase (AICART), EC 2.1.2.3
   10-Formyltetrahydrofolate + 5-Amino-1-(5-Phospho-D-ribosyl)imidazole-4-carboxamide <-> 5-Formamido-1-(5-phospho-D-ribosyl)imidazole-4-carboxamide + 5,6,7,8-Tetrahydrofolate  (cytosol)
   Genes: WP_035754898.1

5. IMP cyclohydrolase (IMPC), EC 3.5.4.10
   H2O + IMP <-> 5-Formamido-1-(5-phospho-D-ribosyl)imidazole-4-carboxamide  (cytosol)
   Genes: WP_035754898.1

6. Phosphoribosylglycinamide formyltransferase (GARFT), EC 2.1.2.2
   10-Formyltetrahydrofolate + N1-(5-Phospho-D-ribosyl)glycinamide <-> N2-Formyl-N1-(5-phospho-D-ribosyl)glycinamide + H+ + 5,6,7,8-Tetrahydrofolate  (cytosol)
   Genes: WP_035754896.1

7. Phosphoribosylformylglycinamidine synthase (PRFGS), EC 6.3.5.3
   ATP + N2-Formyl-N1-(5-phospho-D-ribosyl)glycinamide + L-Glutamine + H2O -> ADP + 2-(Formamido)-N1-(5-phospho-D-ribosyl)acetamidine + L-Glutamate + H+ + Phosphate  (cytosol)
   Genes: WP_035756572.1 and WP_035756574.1

8. Phosphoribosylaminoimidazole synthase (PRAIS), EC 6.3.3.1
   ATP + 2-(Formamido)-N1-(5-phospho-D-ribosyl)acetamidine -> ADP + 5-amino-1-(5-phospho-D-ribosyl)imidazole + 2 H+ + Phosphate  (cytosol)
   Genes: WP_035757802.1

9. Aspartate carbamoyltransferase (ASPCT), EC 2.1.3.2
   L-Aspartate + Carbamoyl phosphate -> N-Carbamoyl-L-aspartate + H+ + Phosphate  (cytosol)
   Genes: WP_035755175.1

10. Dihydroorotase (DHORTS), EC 3.5.2.3
   (S)-Dihydroorotate + H2O <-> N-Carbamoyl-L-aspartate + H+  (cytosol)
   Genes: WP_035755177.1

11. Dihydoorotic acid dehydrogenase (quinone8) (DHORD2)
   (S)-Dihydroorotate + Ubiquinone-8 -> Orotate + Ubiquinol-8  (cytosol)
   Genes: WP_035755224.1

12. Orotate phosphoribosyltransferase (ORPT), EC 2.4.2.10
   Orotidine 5'-phosphate + Diphosphate <-> Orotate + 5-Phospho-alpha-D-ribose 1-diphosphate  (cytosol)
   Genes: WP_035756624.1

13. Glutamine phosphoribosyldiphosphate amidotransferase (GLUPRT), EC 2.4.2.14
   L-Glutamine + H2O + 5-Phospho-alpha-D-ribose 1-diphosphate -> L-Glutamate + Diphosphate + 5-Phospho-beta-D-ribosylamine  (cytosol)
   Genes: WP_035756990.1 or WP_083285417.1

14. Phosphoribosylglycinamide synthase (PRAGSr), EC 6.3.4.13
   ATP + Glycine + 5-Phospho-beta-D-ribosylamine <-> ADP + N1-(5-Phospho-D-ribosyl)glycinamide + H+ + Phosphate  (cytosol)
   Genes: WP_052048731.1

15. GAR transformylase-T (GART), EC 2.1.2.-
   ATP + Formate + N1-(5-Phospho-D-ribosyl)glycinamide -> ADP + N2-Formyl-N1-(5-phospho-D-ribosyl)glycinamide + H+ + Phosphate  (cytosol)

16. Dihydroorotic acid (menaquinone-8) (DHORD5)
   (S)-Dihydroorotate + Menaquinone 8 -> Menaquinol 8 + Orotate  (cytosol)
   Genes: WP_035755224.1

17. IMP dehydrogenase (IMPD), EC 1.1.1.205
   H2O + IMP + NAD+ -> H+ + NADH + Xanthosine 5'-phosphate  (cytosol)
   Genes: WP_035754338.1

18. GMP synthase (GMPS2), EC 6.3.5.2
   ATP + L-Glutamine + H2O + Xanthosine 5'-phosphate -> AMP + L-Glutamate + GMP + 2 H+ + Diphosphate  (cytosol)
   Genes: WP_052048193.1

19. Orotidine-5'-phosphate decarboxylase (OMPDC), EC 4.1.1.23
   H+ + Orotidine 5'-phosphate -> CO2 + UMP  (cytosol)
   Genes: WP_035755184.1

20. Phosphoribosylaminoimidazolesuccinocarboxamide synthase (PRASCSi), EC 6.3.2.6
   5-amino-1-(5-phospho-D-ribosyl)imidazole-4-carboxylate + L-Aspartate + ATP -> (S)-2-[5-Amino-1-(5-phospho-D-ribosyl)imidazole-4-carboxamido]succinate + ADP + H+ + Phosphate  (cytosol)
   Genes: WP_035757822.1